Methane metabolism in Lachnoanaerobaculum saburreum DSM 3986
Subsystem of 887325.3 (emmamglass/ProbioticsAndWomensHealth), a genome-scale metabolic model of Lachnoanaerobaculum saburreum DSM 3986. It holds 8 reactions and 13 genes.
The model file names no subsystems; reactions are grouped by the subsystem or pathway that their identifiers have in BiGG, VMH, KEGG or MetaCyc, so a group may be only a fragment of its pathway.
Identifiers like cmi:CMM_1124 are KEGG genes, often of other species, which seem to stand in for this genome's matching genes.

1. D-Arabino-Hex-3-Ulose-6-Phosphate Isomerase, EC 5.3.1.27
   D-arabino-6-Phospho-hex-3-ulose <-> D-fructose-6-phosphate  (cytosol)
   Genes: cmi:CMM_1124

2. Phosphofructokinase, EC 2.7.1.11
   ATP + D-fructose-6-phosphate <-> D-fructose-1,6-bisphosphate + ADP + H+  (cytosol)
   Genes: lua:D4A81_08145 or lua:D4A81_13000 or lua:D4A81_00640

3. Fructose-1,6-Bisphosphatase, Putative / D-Fructose-1,6-Bisphosphate 1-Phosphohydrolase, Putative / Fbpase, Putative, EC 3.1.3.11
   H2O + D-fructose-1,6-bisphosphate <-> Phosphate + D-fructose-6-phosphate  (cytosol)
   Genes: lua:D4A81_05515

4. Fructose-Bisphosphate Aldolase, Putative, EC 4.1.2.13
   Glycerone-phosphate + Glyceraldehyde3-phosphate <-> D-fructose-1,6-bisphosphate  (cytosol)
   Genes: lua:D4A81_05460 or lua:D4A81_11570

5. 5,10-methylenetetrahydromethanopterin:glycine hydroxymethyltransferase, EC 2.1.2.-, 2.1.2.1
   H4MPT + L-Serine <-> 5,10-Methylenetetrahydromethanopterin + H2O + Glycine  (cytosol)
   Genes: fnc:HMPREF0946_01282 or lua:D4A81_10110

6. carbon-monoxide,water:ferredoxin oxidoreductase, EC 1.2.7.4
   CO2 + 3 H+ + Reducedferredoxin <-> CO + H2O + Oxidizedferredoxin  (cytosol)
   Genes: ral:Rumal_3736

7. rxn07849, EC 1.2.99.5
   Formylmethanofuran + H2O <-> Methanofuran + Formate  (cytosol)
   Genes: das:Daes_0366

8. Formate dehydrogenase (NADP+), EC 1.17.1.10, 1.2.1.43
   NADP + Formate -> NADPH + CO2  (cytosol)
   Genes: dov:DSCO28_50930 or psel:GM415_12865